Nitrogen cycle - Methanocaldococcus jannaschii
KEGG pathway mja01310
Organism: Methanocaldococcus jannaschii (Prokaryotes > Archaea > Methanobacteriota > Methanocaldococcus)
Genes are placed on KEGG's reference pathway by orthology. The organism may not use every step.
Class: Pathway map

[Reactions]
  Nitrogen => Ammonia. 16 ATP + Nitrogen + 8 Reduced ferredoxin + 8 H+ + 16 H2O <=> 16 Orthophosphate + 16 ADP + 8 Oxidized ferredoxin + 2 Ammonia + Hydrogen (R05185, EC 1.18.6.1). Catalysed by nitrogenase iron protein NifH: MJ_0879.
